One subsystem of AGORA2 Streptococcus mutans A9, a genome-scale metabolic model of Streptococcus mutans A9, version 2.01: 16 reactions and 26 genes.

- Acetate + ATP <=> Acetyl phosphate + ADP in the cytosol. acetate kinase (EC 2.7.2.1), encoded by WP_002263147.1 or SMU54_RS08810 or I6L88_RS00060 [WP_002263443.1] or SMU54_RS02520.
- Acetyl-CoA + phosphate <=> Acetyl phosphate + CoA in the cytosol. phosphotransacetylase (EC 2.3.1.8), no gene assigned.
- (R)-Acetoin + NAD+ => Diacetyl + H+ + NADH in the cytosol. acetoin dehydrogenase (EC 1.1.1.5), encoded by SMU54_RS00445.
- (R)-Acetoin <=> (S)-Acetoin in the cytosol. (R)-Acetoin racemase, encoded by WP_002264901.1 or SMU54_RS02145.
- D-Glyceraldehyde + H+ + NADH <=> Glycerol + NAD+ in the cytosol. alcohol dehydrogenase (glycerol) (EC 1.1.1.1), encoded by SMU54_RS00950 or SMU54_RS04780.
- L-lactate => Acetaldehyde + Formate in the cytosol. S lactate acetaldehyde lyase formate forming, encoded by SMU54_RS05705.
- Acetaldehyde + CoA + NAD+ <=> Acetyl-CoA + H+ + NADH in the cytosol. acetaldehyde dehydrogenase (acetylating) (EC 1.2.1.10), encoded by SMU54_RS00950.
- Acetyl-CoA + Carboxybiotin-carboxyl-carrier protein => Holocarboxylase (biotin covalent bound to Lys residue of apoC) + Malonyl-CoA in the cytosol. Acetyl-CoA:carbon-dioxide ligase (ADP-forming) (EC 6.4.1.2), encoded by SMU54_RS05530 and SMU54_RS05525.
- 2 Ferricytochrome c + L-lactate => 2 Ferrocytochrome C + 2 H+ + Pyruvate in the cytosol. L-Lactate dehydrogenase, irreversible, encoded by SMU54_RS05665 or I6L88_RS03870 [WP_002262228.1].
- 2-Oxobutanoate + H+ + Pyruvate => (S)-2-Aceto-2-hydroxybutanoate + CO2 in the cytosol. 2-aceto-2-hydroxybutanoate synthase (EC 2.2.1.6), encoded by WP_002280701.1 or I6L88_RS07820 [WP_002262762.1].
- CoA + Pyruvate => Acetyl-CoA + Formate in the cytosol. pyruvate formate lyase (EC 2.3.1.54), encoded by (SMU54_RS07765 or SMU54_RS03900) or (WP_002280716.1 or SMU54_RS03910 or SMU54_RS05340).
- L-lactate + Ubiquinone-8 => Pyruvate + Ubiquinol-8 in the cytosol. L-Lactate dehydrogenase (ubiquinone) (EC 1.1.2.3), encoded by SMU54_RS05665 or I6L88_RS03870 [WP_002262228.1].
- L-lactate + Menaquinone 8 => Menaquinol 8 + Pyruvate in the cytosol. L-Lactate dehydrogenase (menaquinone) (EC 1.1.2.3), encoded by I6L88_RS03870 [WP_002262228.1] or SMU54_RS05665.
- H+ + Oxaloacetate + phosphate <=> CO2 + H2O + Phosphoenolpyruvate in the cytosol. phosphoenolpyruvate carboxylase, reversible (EC 4.1.1.31), encoded by SMU54_RS02970 or WP_002280766.1.
- H2O + (R)-S-lactoylglutathionate(1-) => Reduced glutathione + H+ + D-lactate in the cytosol. Hydroxyacylglutathione Hydrolase (EC 3.1.2.6), encoded by SMU54_RS00440.
- Reduced glutathione + methylglyoxal => (R)-S-lactoylglutathionate(1-) in the cytosol. Lactoylglutathione Lyase (EC 4.4.1.5), encoded by SMU54_RS07980 or WP_002262786.1.

Subsystem: Pyruvate metabolism